One subsystem of AGORA 1.03 Bifidobacterium longum longum BBMN68, a genome-scale metabolic model of Bifidobacterium longum longum BBMN68: 21 reactions and 13 genes.

- 5 Methyltetrahydropteroyltri L glutamate + S-Adenosyl-L-homocysteine + H+ <-> S-Adenosyl-L-methionine + Tetrahydropteroyltri L glutamate in the cytosol. Methyltransferase, encoded by 890402.8.peg.555.
- S-Adenosyl-L-homocysteine + H2O <-> Adenosine + L-homocysteine in the cytosol. Adenosylhomocysteinase, encoded by 890402.8.peg.897.
- O-Acetyl-L-homoserine + Reduced thioredoxin + thiosulfate(2-) <-> acetate + H+ + L-homocysteine + Sulfite + Oxidized thioredoxin in the cytosol. O-Acetyl-L-homoserine acetate-lyase, encoded by 890402.8.peg.133 or 890402.8.peg.702.
- O-Acetyl-L-serine + Reduced thioredoxin + thiosulfate(2-) <-> acetate + L-cysteine + H+ + Sulfite + Oxidized thioredoxin in the cytosol. cysteine synthase (Thiosulfate), encoded by 890402.8.peg.951.
- L-cysteine + H2O -> Hydrogen sulfide + Ammonium + pyruvate in the cytosol. Cysteine Desulfhydrase (EC 4.4.1.1, 4.4.1.28, 4.4.1.8), encoded by 890402.8.peg.128.
- O-Acetyl-L-homoserine + Hydrogen sulfide -> acetate + H+ + L-homocysteine in the cytosol. O-acetylhomoserine (thiol)-lyase (EC 2.5.1.49), encoded by 890402.8.peg.133 or 890402.8.peg.702.
- L-homocysteine + L-serine -> L-cystathionine + H2O in the cytosol. Cystathionine Beta-Synthase (EC 4.2.1.22), encoded by 890402.8.peg.951.
- L-cystathionine + H2O -> 2-Oxobutanoate + L-cysteine + Ammonium in the cytosol. Cystathionine G-Lyase (EC 4.4.1.1), encoded by 890402.8.peg.128.
- H2O + O-Succinyl-L-homoserine <-> 2-Oxobutanoate + H+ + Ammonium + Succinate in the cytosol. O-succinylhomoserine lyase (elimination), reversible (EC 2.5.1.48, 4.2.99.9, 4.3.1), encoded by 890402.8.peg.950.
- L-cysteine + O-Succinyl-L-homoserine <-> L-cystathionine + H+ + Succinate in the cytosol. O-succinylhomoserine lyase reversible, encoded by 890402.8.peg.950.
- L-cystathionine + H2O -> L-homocysteine + Ammonium + pyruvate in the cytosol. cystathionine b-lyase (EC 4.4.1.8), encoded by 890402.8.peg.1579.
- 5 Methyltetrahydropteroyltri L glutamate + L-homocysteine -> L-methionine + Tetrahydropteroyltri L glutamate in the cytosol. 5 methyltetrahydropteroyltriglutamate homocysteine S methyltransferase, encoded by 890402.8.peg.555.
- ATP + H2O + L-methionine -> S-Adenosyl-L-methionine + phosphate + Diphosphate in the cytosol. Methionine Adenosyltransferase (EC 2.5.1.6), encoded by 890402.8.peg.12.
- O-Acetyl-L-homoserine + L-cysteine -> acetate + L-cystathionine + H+ in the cytosol. O-Acetyl-L-homoserine succinate-lyase (adding cysteine) (EC 2.5.1.48), encoded by 890402.8.peg.950.
- O-Acetyl-L-serine + Hydrogen sulfide -> acetate + L-cysteine + H+ in the cytosol. cysteine synthase (EC 2.5.1.47, 2.5.1.65), encoded by 890402.8.peg.951.
- Hydrogen sulfide + O-Succinyl-L-homoserine -> H+ + L-homocysteine + Succinate in the cytosol. O-succinylhomoserine lyase (H2S), irreversible (EC 2.5.1.-, 2.5.1.48), encoded by 890402.8.peg.950.
- S-Adenosyl-L-homocysteine + H2O <-> Adenine + S-Ribosyl-L-homocysteine in the cytosol. S-adenosylhomocysteine nucleosidase reversible (EC 3.2.2.9), encoded by 890402.8.peg.1116 and 890402.8.peg.1116.
- S-Ribosyl-L-homocysteine -> 4,5-dihydroxy-2,3-pentanedione + L-homocysteine in the cytosol. S-ribosylhomocysteine cleavage enzyme (EC 4.4.1.21), encoded by 890402.8.peg.947.
- L-homoserine + Succinyl-CoA -> CoA + O-Succinyl-L-homoserine in the cytosol. homoserine O-succinyltransferase (EC 2.3.1.46), encoded by 890402.8.peg.1160.
- Acetyl-CoA + L-serine -> O-Acetyl-L-serine + CoA in the cytosol. Serine acetyltransferase (EC 2.3.1.30), no gene assigned.
- L-serine -> Ammonium + pyruvate in the cytosol. L-Serine Ammonia-Lyase Ec:4.3.1.17, encoded by 890402.8.peg.791.

Subsystem: Methionine and cysteine metabolism